ModelinRefCondition_26dap_LL (SystemsBioinformatics/cbmpy): Lipopolysaccharide Biosynthesis / Recycling
Organism: an organism or community that the file does not name
5 reactions.
The model file names no subsystems; reactions are grouped by the subsystem or pathway that their identifiers have in BiGG, VMH, KEGG or MetaCyc, so a group may be only a fragment of its pathway.

1. UDP-N-acetylglucosamine acyltransferase, EC 2.3.1.129
   (R)-3-Hydroxytetradecanoyl-[acyl-carrier protein] + UDP-N-acetyl-D-glucosamine <-> acyl carrier protein + UDP-3-O-(3-hydroxytetradecanoyl)-N-acetylglucosamine  (cytosol)

2. UDP-3-O-acetylglucosamine deacetylase, EC 3.5.1.108
   H2O + UDP-3-O-(3-hydroxytetradecanoyl)-N-acetylglucosamine -> Acetate + UDP-3-O-(3-hydroxytetradecanoyl)-D-glucosamine  (cytosol)

3. UDP-3-O-(3-hydroxymyristoyl)glucosamine acyltransferase, EC 2.3.1.191
   (R)-3-Hydroxytetradecanoyl-[acyl-carrier protein] + UDP-3-O-(3-hydroxytetradecanoyl)-D-glucosamine -> H+ + acyl carrier protein + UDP-2,3-bis(3-hydroxytetradecanoyl)glucosamine  (cytosol)

4. UDP-sugar hydrolase, EC 3.6.1.54
   H2O + UDP-2,3-bis(3-hydroxytetradecanoyl)glucosamine -> 2 H+ + 2,3-Bis(3-hydroxytetradecanoyl)-beta-D-glucosaminyl 1-phosphate + UMP  (cytosol)

5. Lipid A disaccaride synthase, EC 2.4.1.182
   2,3-Bis(3-hydroxytetradecanoyl)-beta-D-glucosaminyl 1-phosphate + UDP-2,3-bis(3-hydroxytetradecanoyl)glucosamine -> H+ + UDP + Lipid A Disaccharide  (cytosol)